Glyoxylate Metabolism in an organism or community that the file does not name
Subsystem of 709_or_mb1_mdr_rdr_dp_mb2_lib_bz_fix (JorgeAEP/JorgeEspejel_MasterThesis), a genome-scale metabolic model of an organism or community that the file does not name. It holds 3 reactions and 3 genes.
The model file names no subsystems; reactions are grouped by the subsystem or pathway that their identifiers have in BiGG, VMH, KEGG or MetaCyc, so a group may be only a fragment of its pathway.

1. Glycerate kinase (GLYCK), EC 2.7.1.31
   ATP + (R)-Glycerate -> 3-Phospho-D-glycerate + ADP + H+  (cytosol)
   Genes: BFONLB_05731

2. Glycolate dehydrogenase (NAD) (GLYCLTDx), EC 1.1.1.26, 1.1.1.29, 1.1.1.79
   Glyoxylate + H+ + Nicotinamide adenine dinucleotide - reduced -> Glycolate + Nicotinamide adenine dinucleotide  (cytosol)
   Genes: BFONLB_04568 or BFONLB_06520

3. Glycolate dehydrogenase (NADP) (GLYCLTDy), EC 1.1.1.79
   Glyoxylate + H+ + Nicotinamide adenine dinucleotide phosphate - reduced -> Glycolate + Nicotinamide adenine dinucleotide phosphate  (cytosol)
   Genes: BFONLB_06520

Genes: BFONLB_05731, BFONLB_04568, BFONLB_06520